Pathway: Metabolic pathways - Bacteroides fragilis YCH46 (part 5 of 6)
KEGG pathway bfr01100
Organism: Bacteroides fragilis YCH46 (Prokaryotes > Bacteria > Bacteroidota > Bacteroides)
Genes are placed on KEGG's reference pathway by orthology. The organism may not use every step.

[Further reactions]
  D-Alanine <=> D-Alanyl-D-alanine. ATP + 2 D-Alanine <=> ADP + Orthophosphate + D-Alanyl-D-alanine (R01150, EC 6.3.2.4). Catalysed by D-alanine-D-alanine ligase: BF0490.
  Pyruvate <=> Acetate. Pyruvate + Ubiquinone + H2O <=> Acetate + Ubiquinol + CO2 (R03145, EC 1.2.5.1). Catalysed by pyruvate dehydrogenase (quinone): BF3389.
  3-Sulfinylpyruvate <=> 3-Sulfino-L-alanine. 3-Sulfino-L-alanine + 2-Oxoglutarate <=> 3-Sulfinylpyruvate + L-Glutamate (R02619, EC 2.6.1.1). Catalysed by aspartate aminotransferase: BF0595, BF1588.
  3-Sulfino-L-alanine <=> Sulfur dioxide. 3-Sulfino-L-alanine <=> L-Alanine + Sulfur dioxide (R00863, EC 4.1.1.12). Catalysed by aspartate 4-decarboxylase: BF1517.
  3-Sulfino-L-alanine <=> Hypotaurine. 3-Sulfino-L-alanine <=> Hypotaurine + CO2 (R02466, EC 4.1.1.15). Catalysed by glutamate decarboxylase: BF0454.
  Taurine <=> L-Cysteate. L-Cysteate <=> Taurine + CO2 (R01682, EC 4.1.1.15). Catalysed by glutamate decarboxylase: BF0454.
  Mercaptopyruvate <=> L-Cysteine. L-Cysteine + 2-Oxoglutarate <=> Mercaptopyruvate + Glutamate (R00896, EC 2.6.1.1). Catalysed by aspartate aminotransferase: BF0595, BF1588.
  Methylglyoxal <=> Hydroxyacetone. Methylglyoxal + NADPH + H+ <=> Hydroxyacetone + NADP+ (R02528, EC 1.1.1.-). Catalysed by NADP-dependent alcohol dehydrogenase: BF2647.
  Phosphoenolpyruvate <=> Pyruvate. Nucleoside triphosphate + Pyruvate <=> NDP + Phosphoenolpyruvate (R02320, EC 2.7.1.40). Catalysed by pyruvate kinase: BF4482.
  Oxaloacetate <=> L-Aspartate. L-Aspartate + H2O + Oxygen <=> Oxaloacetate + Ammonia + Hydrogen peroxide (R00357, EC 1.4.3.16). Catalysed by L-aspartate oxidase: BF0022.
  Oxaloacetate <=> Pyruvate. Oxaloacetate + 2 Sodium cation <=> Pyruvate + CO2 + 2 Sodium cation (R12212, EC 7.2.4.2). Catalysed by oxaloacetate decarboxylase (Na+ extruding) subunit gamma: BF2938; carboxybiotin decarboxylase: BF1137, BF2936, BF3292.
  L-Threonine O-3-phosphate <=> D-1-Aminopropan-2-ol O-phosphate. L-Threonine O-3-phosphate <=> D-1-Aminopropan-2-ol O-phosphate + CO2 (R06530, EC 4.1.1.81). Catalysed by threonine-phosphate decarboxylase: BF2490.
  Glyoxylate <=> Glycolate. Glycolate + NAD+ <=> Glyoxylate + NADH + H+ (R00717, EC 1.1.1.29). Catalysed by glycerate dehydrogenase: BF1882.
  2-Oxoglutarate <=> Succinyl-CoA. 2-Oxoglutarate + CoA + NAD+ <=> Succinyl-CoA + CO2 + NADH + H+ (R08549, EC 1.2.1.105). Catalysed by dihydrolipoyl dehydrogenase: BF0024, BF1618; 2-oxoglutarate dehydrogenase E2 component (dihydrolipoamide succinyltransferase): BF1621.
  D-Glutamate <=> D-Glutamine. D-Glutamine + H2O <=> D-Glutamate + Ammonia (R01579, EC 3.5.1.2). Catalysed by glutaminase: BF0455.
  Mandelonitrile <=> Prunasin. Prunasin + H2O <=> Mandelonitrile + D-Glucose (R02558, EC 3.2.1.21). Catalysed by beta-glucosidase: BF0330, BF0392, BF0832, BF0841, BF0940, BF3064, BF4372.
  Prunasin <=> Amygdalin. Prunasin + D-Glucose <=> Amygdalin + H2O (R02985, EC 3.2.1.21). Catalysed by beta-glucosidase: BF0330, BF0392, BF0832, BF0841, BF0940, BF3064, BF4372.
  Isoquercitrin <=> Rutin. Rutin + H2O <=> Isoquercitrin + beta-L-Rhamnose (R13063, EC 3.2.1.40). Catalysed by alpha-L-rhamnosidase: BF0371, BF0596.
  Quercetin <=> Isoquercitrin. Isoquercitrin + H2O <=> Quercetin + beta-D-Glucose (R13065, EC 3.2.1.21). Catalysed by beta-glucosidase: BF0330, BF0392, BF0832, BF0841, BF0940, BF3064, BF4372.
  Itaconate <=> Itaconyl-CoA. ATP + Itaconate + CoA <=> ADP + Orthophosphate + Itaconyl-CoA (R02404, EC 6.2.1.5). Catalysed by succinyl-CoA synthetase alpha subunit: BF2256; succinyl-CoA synthetase beta subunit: BF2257.
  Glycerone phosphate <=> Methylglyoxal. Glycerone phosphate <=> Methylglyoxal + Orthophosphate (R01016, EC 4.2.3.3). Catalysed by methylglyoxal synthase: BF3853.
  D-Fructose 6-phosphate <=> D-Fructose 1,6-bisphosphate. Diphosphate + D-Fructose 6-phosphate <=> Orthophosphate + D-Fructose 1,6-bisphosphate (R00764, EC 2.7.1.90). Catalysed by diphosphate-dependent phosphofructokinase: BF3100; ATP-dependent phosphofructokinase / diphosphate-dependent phosphofructokinase: BF0217.
  GTP <=> Guanosine 3'-diphosphate 5'-triphosphate. ATP + GTP <=> AMP + Guanosine 3'-diphosphate 5'-triphosphate (R00429, EC 2.7.6.5). Catalysed by GTP pyrophosphokinase: GTP pyrophosphokinase (BF0764), GTP pyrophosphokinase (BF2166).
  Guanosine 3'-diphosphate 5'-triphosphate <=> Guanosine 3',5'-bis(diphosphate). Guanosine 3'-diphosphate 5'-triphosphate + H2O <=> Guanosine 3',5'-bis(diphosphate) + Orthophosphate (R03409, EC 3.6.1.11, 3.6.1.40). Catalysed by exopolyphosphatase / guanosine-5'-triphosphate,3'-diphosphate pyrophosphatase: exopolyphosphatase (BF2646).
  Guanosine 3',5'-bis(diphosphate) <=> GDP. Guanosine 3',5'-bis(diphosphate) + H2O <=> GDP + Diphosphate (R00336, EC 3.1.7.2). Catalysed by GTP diphosphokinase / guanosine-3',5'-bis(diphosphate) 3'-diphosphatase: GTP pyrophosphokinase.
  GDP <=> GTP. GTP + Pyruvate <=> GDP + Phosphoenolpyruvate (R00430, EC 2.7.1.40). Catalysed by pyruvate kinase: BF4482.
  Guanine <=> GMP. GMP + Diphosphate <=> Guanine + 5-Phospho-alpha-D-ribose 1-diphosphate (R01229, EC 2.4.2.22, 2.4.2.8). Catalysed by hypoxanthine phosphoribosyltransferase: BF1119; xanthine phosphoribosyltransferase: xanthine phosphoribosyltransferase (BF1692).
  Xanthine <=> Xanthosine 5'-phosphate. Xanthosine 5'-phosphate + Diphosphate <=> Xanthine + 5-Phospho-alpha-D-ribose 1-diphosphate (R02142, EC 2.4.2.22, 2.4.2.8). Catalysed by hypoxanthine phosphoribosyltransferase: BF1119; xanthine phosphoribosyltransferase: xanthine phosphoribosyltransferase.
  Xanthosine 5'-phosphate <=> Xanthosine. Xanthosine 5'-phosphate + H2O <=> Xanthosine + Orthophosphate (R02719, EC 3.1.3.5). Catalysed by 5'-nucleotidase: BF0565; 5'/3'-nucleotidase: BF0770.
  Xanthosine <=> Xanthine. Xanthosine + Orthophosphate <=> Xanthine + alpha-D-Ribose 1-phosphate (R02297, EC 2.4.2.1). Catalysed by purine-nucleoside phosphorylase: BF3453.
  GTP <=> dGTP. dGTP + Thioredoxin disulfide + H2O <=> GTP + Thioredoxin (R02020, EC 1.17.4.2). Catalysed by ribonucleoside-triphosphate reductase (thioredoxin): BF3692.
  dGTP <=> dGMP. dGTP + H2O <=> dGMP + Diphosphate (R01855, EC 3.6.1.-). Catalysed by XTP/dITP diphosphohydrolase: deoxyribonucleoside-triphosphatase (BF4588).
  dGTP <=> Deoxyguanosine. dGTP + H2O <=> Deoxyguanosine + Triphosphate (R01856, EC 3.1.5.1). Catalysed by dGTPase: dGTP triphosphohydrolase (BF0323).
  Deoxyguanosine <=> dGMP. dGMP + H2O <=> Deoxyguanosine + Orthophosphate (R01968, EC 3.1.3.5). Catalysed by 5'-nucleotidase: BF0565; 5'/3'-nucleotidase: BF0770.
  Deoxyguanosine <=> Guanine. Deoxyguanosine + Orthophosphate <=> Guanine + 2-Deoxy-D-ribose 1-phosphate (R01969, EC 2.4.2.1). Catalysed by purine-nucleoside phosphorylase: BF3453.
  GTP <=> dGTP. GTP + Formate <=> dGTP + CO2 + H2O (R11633, EC 1.1.98.6). Catalysed by ribonucleoside-triphosphate reductase (formate): BF3692.
  Dihydrofolate <=> Folate. Dihydrofolate + NAD+ <=> Folate + NADH + H+ (R02235, EC 1.5.1.3). Catalysed by dihydrofolate reductase: BF3735.
  Folate <=> Tetrahydrofolate. Tetrahydrofolate + 2 NAD+ <=> Folate + 2 NADH + 2 H+ (R00937, EC 1.5.1.3). Catalysed by dihydrofolate reductase: BF3735.
  Tetrahydrofolate <=> Folinic acid. Folinic acid + L-Glutamate <=> Tetrahydrofolate + N-Formyl-L-glutamate (R03189, EC 2.1.2.5). Catalysed by glutamate formiminotransferase / 5-formyltetrahydrofolate cyclo-ligase: BF4147.
  Folinic acid <=> 5,10-Methenyltetrahydrofolate. ATP + Folinic acid + H+ <=> ADP + Orthophosphate + 5,10-Methenyltetrahydrofolate (R02301, EC 6.3.3.2). Catalysed by glutamate formiminotransferase / 5-formyltetrahydrofolate cyclo-ligase: BF4147; 5-formyltetrahydrofolate cyclo-ligase: BF0962.
  Tetrahydrofolate <=> 10-Formyltetrahydrofolate. L-Methionyl-tRNA + 10-Formyltetrahydrofolate <=> Tetrahydrofolate + N-Formylmethionyl-tRNA (R03940, EC 2.1.2.9). Catalysed by methionyl-tRNA formyltransferase: BF3903.
  Tetrahydrofolate <=> 5,10-Methenyltetrahydrofolate. 5'-Phosphoribosylglycinamide + 5,10-Methenyltetrahydrofolate + H2O <=> 5'-Phosphoribosyl-N-formylglycinamide + Tetrahydrofolate (R04326, EC 2.1.2.2). Catalysed by phosphoribosylglycinamide/phosphoribosylaminoimidazolecarboxamide formyltransferase: BF2666; phosphoribosylglycinamide formyltransferase 1: BF0221.
  Folate <=> Tetrahydrofolate. Tetrahydrofolate + 2 NADP+ <=> Folate + 2 NADPH + 2 H+ (R00940, EC 1.5.1.3). Catalysed by dihydrofolate reductase: BF3735.
  Dihydrofolate <=> Folate. Dihydrofolate + NADP+ <=> Folate + NADPH + H+ (R02236, EC 1.5.1.3). Catalysed by dihydrofolate reductase: BF3735.
  L-Methionine <=> Methanethiol. O-Acetyl-L-homoserine + Methanethiol <=> L-Methionine + Acetate (R00651, EC 2.5.1.49). Catalysed by O-acetylhomoserine (thiol)-lyase: BF0991, BF1406, BF3545.
  AMP <=> Adenine. AMP + H2O <=> Adenine + D-Ribose 5-phosphate (R00182, EC 3.2.2.4). Catalysed by AMP nucleosidase: AMP nucleosidase (BF2395).
  Adenosine <=> Adenine. Adenosine + Orthophosphate <=> Adenine + alpha-D-Ribose 1-phosphate (R01561, EC 2.4.2.1). Catalysed by purine-nucleoside phosphorylase: BF3453; purine-nucleoside/S-methyl-5'-thioadenosine phosphorylase / adenosine deaminase: BF1122.
  AMP <=> Adenine. AMP + Diphosphate <=> Adenine + 5-Phospho-alpha-D-ribose 1-diphosphate (R00190, EC 2.4.2.7). Catalysed by adenine phosphoribosyltransferase: adenine phosphoribosyltransferase (BF0099).
  ATP <=> dATP. dATP + Thioredoxin disulfide + H2O <=> ATP + Thioredoxin (R02014, EC 1.17.4.2). Catalysed by ribonucleoside-triphosphate reductase (thioredoxin): BF3692.
  dATP <=> dADP. dATP + Pyruvate <=> dADP + Phosphoenolpyruvate (R01138, EC 2.7.1.40). Catalysed by pyruvate kinase: BF4482.
  dADP <=> dAMP. ATP + dAMP <=> ADP + dADP (R01547, EC 2.7.4.3). Catalysed by adenylate kinase: adk.
  dAMP <=> Deoxyadenosine. dAMP + H2O <=> Deoxyadenosine + Orthophosphate (R02088, EC 3.1.3.5). Catalysed by 5'-nucleotidase: BF0565; 5'/3'-nucleotidase: BF0770.
  Deoxyadenosine <=> Deoxyinosine. Deoxyadenosine + H2O <=> Deoxyinosine + Ammonia (R02556, EC 3.5.4.4). Catalysed by adenosine deaminase: adenosine deaminase.
  Deoxyadenosine <=> Adenine. Deoxyadenosine + Orthophosphate <=> Adenine + 2-Deoxy-D-ribose 1-phosphate (R02557, EC 2.4.2.1). Catalysed by purine-nucleoside phosphorylase: BF3453.
  ATP <=> dATP. ATP + Formate <=> dATP + CO2 + H2O (R11634, EC 1.1.98.6). Catalysed by ribonucleoside-triphosphate reductase (formate): BF3692.
  L-Methionine <=> L-Methionine S-oxide. L-Methionine + Thioredoxin disulfide + H2O <=> L-Methionine S-oxide + Thioredoxin (R02025, EC 1.8.4.14). Catalysed by L-methionine (R)-S-oxide reductase: BF1809.
  Cob(I)yrinate a,c diamide <=> Adenosyl cobyrinate a,c diamide. Cob(I)yrinate a,c diamide + ATP <=> Adenosyl cobyrinate a,c diamide + Triphosphate (R05220, EC 2.5.1.17). Catalysed by cob(I)alamin adenosyltransferase: BF2502, BF4276.
  1-(5'-Phosphoribosyl)-5-amino-4-imidazolecarboxamide <=> 5-Amino-4-imidazolecarboxyamide. 1-(5'-Phosphoribosyl)-5-amino-4-imidazolecarboxamide + Diphosphate <=> 5-Amino-4-imidazolecarboxyamide + 5-Phospho-alpha-D-ribose 1-diphosphate (R04378, EC 2.4.2.7). Catalysed by adenine phosphoribosyltransferase: adenine phosphoribosyltransferase.
  Hypoxanthine <=> Deoxyinosine. Deoxyinosine + Orthophosphate <=> Hypoxanthine + 2-Deoxy-D-ribose 1-phosphate (R02748, EC 2.4.2.1). Catalysed by purine-nucleoside phosphorylase: BF3453.
  IMP <=> Hypoxanthine. IMP + Diphosphate <=> Hypoxanthine + 5-Phospho-alpha-D-ribose 1-diphosphate (R01132, EC 2.4.2.8). Catalysed by hypoxanthine phosphoribosyltransferase: BF1119.
  Dimethylallyl diphosphate <=> tRNA containing 6-isopentenyladenosine. Dimethylallyl diphosphate + tRNA adenine <=> Diphosphate + tRNA containing 6-isopentenyladenosine (R01122, EC 2.5.1.75). Catalysed by tRNA dimethylallyltransferase: BF0903, BF1021.
  3-Methyl-2-oxobutanoic acid <=> [Dihydrolipoyllysine-residue (2-methylpropanoyl)transferase] S-(2-methylpropanoyl)dihydrolipoyllysine. 3-Methyl-2-oxobutanoic acid + Enzyme N6-(lipoyl)lysine <=> [Dihydrolipoyllysine-residue (2-methylpropanoyl)transferase] S-(2-methylpropanoyl)dihydrolipoyllysine + CO2 (R01701, EC 1.2.4.4). Catalysed by 2-oxoisovalerate dehydrogenase E1 component: BF1622.
  2-Oxobutanoate <=> Propanoyl-CoA. 2-Oxobutanoate + CoA <=> Propanoyl-CoA + Formate (R06987, EC 2.3.1.54). Catalysed by formate C-acetyltransferase: BF1339.
  2-Oxobutanoate <=> 2-(alpha-Hydroxypropyl)thiamine diphosphate. 2-Oxobutanoate + Thiamin diphosphate <=> 2-(alpha-Hydroxypropyl)thiamine diphosphate + CO2 (R10996, EC 1.2.4.4). Catalysed by 2-oxoisovalerate dehydrogenase E1 component: BF1622.
  2-(alpha-Hydroxypropyl)thiamine diphosphate <=> Enzyme N6-(S-propyldihydrolipoyl)lysine. 2-(alpha-Hydroxypropyl)thiamine diphosphate + Enzyme N6-(lipoyl)lysine <=> Enzyme N6-(S-propyldihydrolipoyl)lysine + Thiamin diphosphate (R10997, EC 1.2.4.4). Catalysed by 2-oxoisovalerate dehydrogenase E1 component: BF1622.
  (S)-3-Methyl-2-oxopentanoic acid <=> [Dihydrolipoyllysine-residue (2-methylpropanoyl)transferase] S-(2-methylbutanoyl)dihydrolipoyllysine. (S)-3-Methyl-2-oxopentanoic acid + Enzyme N6-(lipoyl)lysine <=> [Dihydrolipoyllysine-residue (2-methylpropanoyl)transferase] S-(2-methylbutanoyl)dihydrolipoyllysine + CO2 (R04225, EC 1.2.4.4). Catalysed by 2-oxoisovalerate dehydrogenase E1 component: BF1622.
  alpha-D-Glucose <=> D-Fructose (R00878, EC 5.3.1.5). Catalysed by xylose isomerase: BF2262.
  D-Fructose <=> D-Fructose 6-phosphate. ATP + D-Fructose <=> ADP + D-Fructose 6-phosphate (R00760, EC 2.7.1.1, 2.7.1.4). Catalysed by hexokinase: BF2523; fructokinase: BF0171, BF3340.
  D-Fructose 1-phosphate <=> Glycerone phosphate. D-Fructose 1-phosphate <=> Glycerone phosphate + D-Glyceraldehyde (R02568, EC 4.1.2.13). Catalysed by fructose-bisphosphate aldolase, class II: BF3299; fructose-bisphosphate aldolase, class I: BF3251.
  alpha-D-Glucose <=> beta-D-Glucose (R01602, EC 5.1.3.3). Catalysed by aldose 1-epimerase: BF0352, BF1655, BF4385.
  beta-D-Glucose <=> beta-D-Glucose 6-phosphate. ATP + beta-D-Glucose <=> ADP + beta-D-Glucose 6-phosphate (R01600, EC 2.7.1.1, 2.7.1.2). Catalysed by hexokinase: BF2523; glucokinase: BF0562, BF1751.
  alpha-D-Glucose <=> Dextrin. Dextrin + H2O <=> D-Glucose + Dextrin (R01791, EC 3.2.1.3). Catalysed by glucan 1,4-alpha-glucosidase: BF1191.
  CTP <=> CMP. CTP + H2O <=> CMP + Diphosphate (R00515, EC 3.6.1.-). Catalysed by nucleoside triphosphate pyrophosphatase: BF3281.
  CMP <=> Cytidine. CMP + H2O <=> Cytidine + Orthophosphate (R00511, EC 3.1.3.5). Catalysed by 5'-nucleotidase: BF0565; 5'/3'-nucleotidase: BF0770.
  Cytidine <=> Uridine. Cytidine + H2O <=> Uridine + Ammonia (R01878, EC 3.5.4.5). Catalysed by cytidine deaminase: BF1494.
  CMP <=> Cytidine. ATP + Cytidine <=> ADP + CMP (R00513, EC 2.7.1.48). Catalysed by uridine kinase: BF3195, BF4352.
  CMP <=> Cytidine. UTP + Cytidine <=> UDP + CMP (R00516). Catalysed by uridine kinase: BF3195, BF4352.
  CMP <=> Cytidine. GTP + Cytidine <=> GDP + CMP (R00517, EC 2.7.1.48). Catalysed by uridine kinase: BF3195, BF4352.
  CMP <=> Cytidine. dATP + Cytidine <=> dADP + CMP (R01548). Catalysed by uridine kinase: BF3195, BF4352.
  CMP <=> Cytidine. dGTP + Cytidine <=> dGDP + CMP (R02091). Catalysed by uridine kinase: BF3195, BF4352.
  CMP <=> Cytidine. dCTP + Cytidine <=> dCDP + CMP (R02371). Catalysed by uridine kinase: BF3195, BF4352.
  CMP <=> Cytidine. dUTP + Cytidine <=> dUDP + CMP (R02372). Catalysed by uridine kinase: BF3195, BF4352.
  CDP <=> CMP. ATP + CMP <=> ADP + CDP (R00512, EC 2.7.4.25). Catalysed by CMP/dCMP kinase: BF3747.
  CTP <=> dCTP. dCTP + Thioredoxin disulfide + H2O <=> CTP + Thioredoxin (R02022, EC 1.17.4.2). Catalysed by ribonucleoside-triphosphate reductase (thioredoxin): BF3692.
  dUTP <=> UTP. dUTP + Thioredoxin disulfide + H2O <=> UTP + Thioredoxin (R02023, EC 1.17.4.2). Catalysed by ribonucleoside-triphosphate reductase (thioredoxin): BF3692.
  dUMP <=> dCMP. dCMP + H2O <=> dUMP + Ammonia (R01663, EC 3.5.4.12). Catalysed by dCMP deaminase: BF0964.
  dUTP <=> UTP. UTP + Formate <=> dUTP + CO2 + H2O (R11635, EC 1.1.98.6). Catalysed by ribonucleoside-triphosphate reductase (formate): BF3692.
  CTP <=> dCTP. CTP + Formate <=> dCTP + CO2 + H2O (R11636, EC 1.1.98.6). Catalysed by ribonucleoside-triphosphate reductase (formate): BF3692.
  Glutaconyl-1-CoA <=> Crotonoyl-CoA. Glutaconyl-1-CoA <=> Crotonoyl-CoA + CO2 (R03028, EC 1.3.8.6, 7.2.4.5). Catalysed by carboxybiotin decarboxylase: BF1137, BF2936, BF3292.
  L-Serine <=> Dehydroalanine. L-Serine <=> Dehydroalanine + H2O (R00590, EC 4.3.1.17). Catalysed by L-serine dehydratase: BF1265.
  L-Serine <=> 5,10-Methylenetetrahydromethanopterin. L-Serine + 5,6,7,8-Tetrahydromethanopterin <=> 5,10-Methylenetetrahydromethanopterin + Glycine + H2O (R09099, EC 2.1.2.1). Catalysed by glycine hydroxymethyltransferase: BF2204.
  N-Acetyl-D-glucosamine <=> N-Acetyl-D-mannosamine (R01207, EC 5.1.3.8). Catalysed by N-acylglucosamine 2-epimerase: BF1707.
  Chitobiose <=> N-Acetyl-D-glucosamine. Chitobiose + H2O <=> 2 N-Acetyl-D-glucosamine (R00022, EC 3.2.1.52). Catalysed by hexosaminidase: BF0381, BF0740, BF1036, BF1734, BF1736, BF2136, BF3246, BF3249, BF3819, BF4250.
  Uroporphyrinogen I <=> Coproporphyrinogen I. Uroporphyrinogen I <=> Coproporphyrinogen I + 4 CO2 (R04972, EC 4.1.1.37). Catalysed by uroporphyrinogen decarboxylase: BF3065.
  Hydroxyproline <=> L-1-Pyrroline-3-hydroxy-5-carboxylate. Hydroxyproline + NAD+ <=> L-1-Pyrroline-3-hydroxy-5-carboxylate + NADH + H+ (R03291, EC 1.5.1.2). Catalysed by pyrroline-5-carboxylate reductase: BF0530.
  Hydroxyproline <=> L-1-Pyrroline-3-hydroxy-5-carboxylate. Hydroxyproline + NADP+ <=> L-1-Pyrroline-3-hydroxy-5-carboxylate + NADPH + H+ (R03293, EC 1.5.1.2). Catalysed by pyrroline-5-carboxylate reductase: BF0530.
  alpha-D-Ribose 1-phosphate <=> D-Ribose 5-phosphate (R01057, EC 5.4.2.2). Catalysed by phosphoglucomutase: BF1478.
  UMP <=> UTP. UTP + H2O <=> UMP + Diphosphate (R00662, EC 3.6.1.-). Catalysed by nucleoside triphosphate pyrophosphatase: BF3281.
  UMP <=> Uridine. UMP + H2O <=> Uridine + Orthophosphate (R00963, EC 3.1.3.5). Catalysed by 5'-nucleotidase: BF0565; 5'/3'-nucleotidase: BF0770.
  UMP <=> Uracil. UMP + Diphosphate <=> Uracil + 5-Phospho-alpha-D-ribose 1-diphosphate (R00966, EC 2.4.2.9). Catalysed by uracil phosphoribosyltransferase: BF4445.
  UMP <=> Uridine. UTP + Uridine <=> UDP + UMP (R00967). Catalysed by uridine kinase: BF3195, BF4352.
  UMP <=> Uridine. GTP + Uridine <=> GDP + UMP (R00968, EC 2.7.1.48). Catalysed by uridine kinase: BF3195, BF4352.
  UMP <=> Uridine. ITP + Uridine <=> IDP + UMP (R00970). Catalysed by uridine kinase: BF3195, BF4352.
  UMP <=> Uridine. dGTP + Uridine <=> dGDP + UMP (R01880). Catalysed by uridine kinase: BF3195, BF4352.
  UMP <=> Uridine. dTTP + Uridine <=> dTDP + UMP (R02097). Catalysed by uridine kinase: BF3195, BF4352.
  UMP <=> Uridine. dCTP + Uridine <=> dCDP + UMP (R02327). Catalysed by uridine kinase: BF3195, BF4352.
  UMP <=> Uridine. dUTP + Uridine <=> dUDP + UMP (R02332). Catalysed by uridine kinase: BF3195, BF4352.
  Thiamin diphosphate <=> Thiamin monophosphate. Thiamin diphosphate + H2O <=> Thiamin monophosphate + Orthophosphate (R00615, EC 3.6.1.-). Catalysed by ribosome biogenesis GTPase / thiamine phosphate phosphatase: BF0688.
  Thiamin diphosphate <=> Thiamin triphosphate. Thiamin diphosphate + ADP <=> Thiamin triphosphate + AMP (R11319, EC 2.7.4.3). Catalysed by adenylate kinase: adk.
  1-Phosphatidyl-D-myo-inositol <=> Inositol 1-phosphate. 1-Phosphatidyl-D-myo-inositol + H2O <=> Inositol 1-phosphate + 1,2-Diacyl-sn-glycerol (R03332, EC 4.6.1.13). Catalysed by 1-phosphatidylinositol phosphodiesterase: BF1750.
  Inositol 1-phosphate <=> myo-Inositol. Inositol 1-phosphate + H2O <=> myo-Inositol + Orthophosphate (R01185, EC 3.1.3.25). Catalysed by myo-inositol-1(or 4)-monophosphatase: BF4389.
  2-Polyprenyl-6-methoxy-1,4-benzoquinone <=> 2-Polyprenyl-3-methyl-6-methoxy-1,4-benzoquinone. 2-Polyprenyl-6-methoxy-1,4-benzoquinone + S-Adenosyl-L-methionine <=> 2-Polyprenyl-3-methyl-6-methoxy-1,4-benzoquinone + S-Adenosyl-L-homocysteine (R08774). Catalysed by demethylmenaquinone methyltransferase / 2-methoxy-6-polyprenyl-1,4-benzoquinol methylase: BF0917.
  Links Ubiquinol and Ubiquinone. 2 Ubiquinol + Oxygen + 4 H+ <=> 2 Ubiquinone + 2 H2O + 4 H+ (R11325, EC 7.1.1.7). Catalysed by cytochrome bd ubiquinol oxidase subunit I: BF1875; cytochrome bd ubiquinol oxidase subunit II: BF1876.
  meso-2,6-Diaminoheptanedioate <=> UDP-N-acetylmuramoyl-L-alanyl-gamma-D-glutamyl-meso-2,6-diaminopimelate. ATP + UDP-N-acetylmuramoyl-L-alanyl-D-glutamate + meso-2,6-Diaminoheptanedioate <=> ADP + Orthophosphate + UDP-N-acetylmuramoyl-L-alanyl-gamma-D-glutamyl-meso-2,6-diaminopimelate (R02788, EC 6.3.2.13). Catalysed by UDP-N-acetylmuramoyl-L-alanyl-D-glutamate--2,6-diaminopimelate ligase: BF0310.
  UDP-N-acetylmuramoyl-L-alanyl-gamma-D-glutamyl-meso-2,6-diaminopimelate <=> UDP-N-acetylmuramoyl-L-alanyl-D-glutamyl-6-carboxy-L-lysyl-D-alanyl-D-alanine. ATP + UDP-N-acetylmuramoyl-L-alanyl-gamma-D-glutamyl-meso-2,6-diaminopimelate + D-Alanyl-D-alanine <=> ADP + Orthophosphate + UDP-N-acetylmuramoyl-L-alanyl-D-glutamyl-6-carboxy-L-lysyl-D-alanyl-D-alanine (R04617, EC 6.3.2.10). Catalysed by Alr-MurF fusion protein: BF0892; UDP-N-acetylmuramoyl-tripeptide--D-alanyl-D-alanine ligase: BF0451.
  UDP-N-acetylmuramoyl-L-alanyl-D-glutamyl-6-carboxy-L-lysyl-D-alanyl-D-alanine <=> Undecaprenyl-diphospho-N-acetylmuramoyl-L-alanyl-D-glutamyl-meso-2,6-diaminopimeloyl-D-alanyl-D-alanine. UDP-N-acetylmuramoyl-L-alanyl-D-glutamyl-6-carboxy-L-lysyl-D-alanyl-D-alanine + di-trans,poly-cis-Undecaprenyl phosphate <=> UMP + Undecaprenyl-diphospho-N-acetylmuramoyl-L-alanyl-D-glutamyl-meso-2,6-diaminopimeloyl-D-alanyl-D-alanine (R05630, EC 2.7.8.13). Catalysed by phospho-N-acetylmuramoyl-pentapeptide-transferase: BF0309.
  Undecaprenyl-diphospho-N-acetylmuramoyl-L-alanyl-D-glutamyl-meso-2,6-diaminopimeloyl-D-alanyl-D-alanine <=> Undecaprenyl-diphospho-N-acetylmuramoyl-(N-acetylglucosamine)-L-alanyl-D-glutamyl-meso-2,6-diaminopimeloyl-D-alanyl-D-alanine. Undecaprenyl-diphospho-N-acetylmuramoyl-L-alanyl-D-glutamyl-meso-2,6-diaminopimeloyl-D-alanyl-D-alanine + UDP-N-acetyl-alpha-D-glucosamine <=> Undecaprenyl-diphospho-N-acetylmuramoyl-(N-acetylglucosamine)-L-alanyl-D-glutamyl-meso-2,6-diaminopimeloyl-D-alanyl-D-alanine + UDP (R05032, EC 2.4.1.227). Catalysed by UDP-N-acetylglucosamine--N-acetylmuramyl-(pentapeptide) pyrophosphoryl-undecaprenol N-acetylglucosamine transferase: BF0306.
  Sucrose <=> D-Glucose + D-Fructose. Sucrose + H2O <=> D-Fructose + D-Glucose (R00801, EC 3.2.1.20). Catalysed by alpha-glucosidase: BF1323, BF1397, BF3492, BF3988.
  Cellobiose <=> D-Glucose. Cellobiose + H2O <=> 2 D-Glucose (R00306, EC 3.2.1.21). Catalysed by beta-glucosidase: BF0330, BF0392, BF0832, BF0841, BF0940, BF3064, BF4372.
  Cellodextrin <=> Cellobiose. Cellodextrin + (n-2) H2O <=> (n-2) D-Glucose + Cellobiose (R02887, EC 3.2.1.21). Catalysed by beta-glucosidase: BF0330, BF0392, BF0832, BF0841, BF0940, BF3064, BF4372.
  beta-D-Glucoside <=> D-Glucose. beta-D-Glucoside + H2O <=> D-Glucose + ROH (R03527, EC 3.2.1.21). Catalysed by beta-glucosidase: BF0330, BF0392, BF0832, BF0841, BF0940, BF3064, BF4372.
  L-Xylulose <=> L-Xylulose 1-phosphate. ATP + L-Xylulose <=> ADP + L-Xylulose 1-phosphate (R01902, EC 2.7.1.5). Catalysed by rhamnulokinase: BF0256.
  Phenylacetyl-CoA <=> Phenylacetic acid. Phenylacetyl-CoA + H2O <=> Phenylacetic acid + CoA (R09840, EC 3.1.2.-). Catalysed by acyl-CoA thioesterase: BF0195.
  3-Hydroxyanthranilate <=> Cinnavalininate. 2 3-Hydroxyanthranilate + 4 Oxygen <=> Cinnavalininate + 2 Superoxide + 2 Hydrogen peroxide + 2 H+ (R02670, EC 1.11.1.6). Catalysed by catalase: BF1245.
  Nicotinate D-ribonucleotide <=> Nicotinate. Nicotinate D-ribonucleotide + Diphosphate + ADP + Orthophosphate <=> Nicotinate + 5-Phospho-alpha-D-ribose 1-diphosphate + ATP + H2O + H+ (R01724, EC 6.3.4.21). Catalysed by nicotinate phosphoribosyltransferase: BF3524.
  Nicotinate D-ribonucleotide <=> Deamino-NAD+. Deamino-NAD+ + H2O <=> AMP + Nicotinate D-ribonucleotide (R03004, EC 3.6.1.22). Catalysed by NAD+ diphosphatase: BF1489.
  Nicotinate D-ribonucleotide <=> Nicotinate D-ribonucleoside. Nicotinate D-ribonucleotide + H2O <=> Nicotinate D-ribonucleoside + Orthophosphate (R03346, EC 3.1.3.5). Catalysed by 5'-nucleotidase: BF0565; 5'/3'-nucleotidase: BF0770.
  Nicotinate D-ribonucleoside <=> Nicotinate. Nicotinate D-ribonucleoside + Orthophosphate <=> Nicotinate + alpha-D-Ribose 1-phosphate + H+ (R02295, EC 2.4.2.1). Catalysed by purine-nucleoside phosphorylase: BF3453.
  NAD+ <=> NADP+. ATP + NAD+ <=> ADP + NADP+ (R00104, EC 2.7.1.23). Catalysed by NAD+ kinase: BF3968.
  NAD+ <=> Nicotinamide. NAD+ + Histone N6-acetyl-L-lysine + H2O <=> Nicotinamide + Histone-L-lysine + O-Acetyl-ADP-ribose + H+ (R10633, EC 2.3.1.286). Catalysed by NAD-dependent protein deacetylase/lipoamidase: BF4513.
  NAD+ <=> Nicotinamide. NAD+ + Protein N6-acetyl-L-lysine + H2O <=> Nicotinamide + Protein lysine + O-Acetyl-ADP-ribose + H+ (R10634, EC 2.3.1.286). Catalysed by NAD-dependent protein deacetylase/lipoamidase: BF4513.
  dGDP <=> dGTP. dGTP + Pyruvate <=> dGDP + Phosphoenolpyruvate (R01858, EC 2.7.1.40). Catalysed by pyruvate kinase: BF4482.
  dGDP <=> dGMP. ATP + dGMP <=> ADP + dGDP (R02090, EC 2.7.4.8). Catalysed by guanylate kinase: gmk.
  dCDP <=> dCMP. ATP + dCMP <=> ADP + dCDP (R01665, EC 2.7.4.25). Catalysed by CMP/dCMP kinase: BF3747.
  Links Enzyme N6-(lipoyl)lysine + 4-Methyl-2-oxopentanoate and [Dihydrolipoyllysine-residue (2-methylpropanoyl)transferase] S-(3-methylbutanoyl)dihydrolipoyllysine. 4-Methyl-2-oxopentanoate + Enzyme N6-(lipoyl)lysine <=> [Dihydrolipoyllysine-residue (2-methylpropanoyl)transferase] S-(3-methylbutanoyl)dihydrolipoyllysine + CO2 (R01702, EC 1.2.4.4). Catalysed by 2-oxoisovalerate dehydrogenase E1 component: BF1622.
  1,4-beta-D-Mannan <=> D-Mannose. 1,4-beta-D-Mannan + (n-1) H2O <=> n D-Mannose (R01332, EC 3.2.1.78). Catalysed by mannan endo-1,4-beta-mannosidase: BF0839, BF0846; mannan endo-1,4-beta-mannosidase: BF0840.
  L-Alanine <=> Pyruvate. L-Alanine + NAD+ + H2O <=> Pyruvate + Ammonia + NADH + H+ (R00396, EC 1.4.1.1). Catalysed by alanine dehydrogenase: BF1475.
  L-Alanine <=> L-Aspartate. L-Aspartate <=> L-Alanine + CO2 (R00397, EC 4.1.1.12). Catalysed by aspartate 4-decarboxylase: BF1517.
  L-Alanine <=> D-Alanine (R00401, EC 5.1.1.1). Catalysed by Alr-MurF fusion protein: BF0892.
  Indole <=> L-Tryptophan. L-Serine + Indole <=> L-Tryptophan + H2O (R00674, EC 4.2.1.20). Catalysed by tryptophan synthase alpha chain: BF2656; tryptophan synthase beta chain: BF2650; tryptophan synthase beta chain: BF1242.
  Pyridoxal phosphate <=> Pyridoxamine phosphate. Pyridoxamine phosphate + H2O + Oxygen <=> Pyridoxal phosphate + Ammonia + Hydrogen peroxide (R00277, EC 1.4.3.5). Catalysed by pyridoxamine 5'-phosphate oxidase: BF1453.
  Pyridoxamine phosphate <=> Pyridoxamine. ATP + Pyridoxamine <=> ADP + Pyridoxamine phosphate (R02493, EC 2.7.1.35). Catalysed by pyridoxine kinase: BF3591.
  O-Phospho-L-serine <=> L-Cysteine. O-Phospho-L-serine + Hydrogen sulfide <=> L-Cysteine + Orthophosphate (R07274, EC 2.5.1.47). Catalysed by cysteine synthase: BF3430, BF4576.
  Androstenedione <=> 5alpha-Androstane-3,17-dione. 5alpha-Androstane-3,17-dione + NADP+ <=> Androstenedione + NADPH + H+ (R10242, EC 1.3.1.22). Catalysed by 3-oxo-5-alpha-steroid 4-dehydrogenase 1: BF3752.
  Thymidine <=> dTMP. ATP + Thymidine <=> ADP + dTMP (R01567, EC 2.7.1.21). Catalysed by thymidine kinase: BF0659.
  dTTP <=> dTMP. dTTP + H2O <=> dTMP + Diphosphate (R11323, EC 3.6.1.-). Catalysed by nucleoside triphosphate pyrophosphatase: BF3281.
  Thymidine <=> dTMP. dTMP + H2O <=> Thymidine + Orthophosphate (R01569, EC 3.1.3.5). Catalysed by 5'-nucleotidase: BF0565; 5'/3'-nucleotidase: BF0770.
  7,8-Diaminononanoate <=> 8-Amino-7-(carboxyamino)nonanoate. 7,8-Diaminononanoate + CO2 <=> 8-Amino-7-(carboxyamino)nonanoate (R12933, EC 6.3.3.3). Catalysed by dethiobiotin synthetase: BF1600.
  Biotin <=> Biotinyl-5'-AMP. ATP + Biotin <=> Diphosphate + Biotinyl-5'-AMP (R01074, EC 6.3.4.15). Catalysed by BirA family transcriptional regulator, biotin operon repressor / biotin---[acetyl-CoA-carboxylase] ligase: BF0704.
  Biotinyl-5'-AMP <=> Holo-[carboxylase]. Biotinyl-5'-AMP + Apo-[carboxylase] <=> AMP + Holo-[carboxylase] (R05145, EC 6.3.4.15). Catalysed by BirA family transcriptional regulator, biotin operon repressor / biotin---[acetyl-CoA-carboxylase] ligase: BF0704.
  HCO3- <=> CO2. HCO3- + H+ <=> CO2 + H2O (R10092, EC 4.2.1.1). Catalysed by carbonic anhydrase: BF3286.
  Starch <=> alpha-D-Glucose. Starch + H2O <=> D-Glucose + Starch (R01790, EC 3.2.1.3). Catalysed by glucan 1,4-alpha-glucosidase: BF1191.
  Starch <=> Dextrin. Starch <=> Dextrin + Maltose (R02112, EC 3.2.1.1). Catalysed by alpha-amylase: BF3209; alpha-amylase: BF1000.
  Maltodextrin <=> Maltose. Maltodextrin + H2O <=> Maltose (R11262, EC 3.2.1.1). Catalysed by alpha-amylase: BF3209; alpha-amylase: BF1000.
  Maltose <=> D-Glucose. Maltose + H2O <=> 2 D-Glucose (R00028, EC 3.2.1.20). Catalysed by alpha-glucosidase: BF1323, BF1397, BF3492, BF3988.
  Maltose <=> D-Glucose. Maltose + Orthophosphate <=> D-Glucose + beta-D-Glucose 1-phosphate (R01555, EC 2.4.1.8). Catalysed by maltose phosphorylase: BF3310.
  Maltose <=> D-Glucose. Amylose + n D-Glucose <=> n Maltose (R05196, EC 2.4.1.25). Catalysed by 4-alpha-glucanotransferase: BF3828.
  Tetrahydrobiopterin <=> 7,8-Dihydrobiopterin. Tetrahydrobiopterin + NADP+ <=> 7,8-Dihydrobiopterin + NADPH + H+ (R11765, EC 1.5.1.3). Catalysed by dihydrofolate reductase: BF3735.
